Cardiolipin Biosynthesis CL(14:0/20:1(13Z)/14:0/20:1(11Z)) (PW009316)

Organism: Saccharomyces cerevisiae S288C
Source: YMDB

Reactions of these enzymes among the pathway's metabolites:
1. PA(14:0/20:1(13Z)) + Hydrogen Ion + Cytidine triphosphate => Pyrophosphate + CDP-DG(14:0/20:1(13Z)); enzyme: Phosphatidate cytidylyltransferase (CDS1), Phosphatidate cytidylyltransferase, mitochondrial (TAM41)
2. CDP-DG(14:0/20:1(13Z)) + Glycerol 3-phosphate => PGP(14:0/20:1(13Z)) + Hydrogen Ion + Cytidine monophosphate; enzyme: CDP-diacylglycerol--glycerol-3-phosphate 3-phosphatidyltransferase (PGS1)
3. PGP(14:0/20:1(13Z)) + Water => Phosphate + PG(14:0/20:1(13Z)); enzyme: Phosphatidylglycerophosphatase GEP4, mitochondrial (GEP4)
4. PG(14:0/20:1(13Z)) + CDP-DG(14:0/20:1(11Z)) => Cytidine monophosphate + Hydrogen Ion + CL(14:0/20:1(13Z)/14:0/20:1(11Z)); enzyme: Cardiolipin synthase (CRD1)
5. CL(14:0/20:1(13Z)/14:0/20:1(11Z)) => 1-MLCL(0:0/16:0/16:0/16:0); enzyme: Cld1p (N1P9W4)
6. 2-MLCL(16:0/16:0/16:0/0:0) => CL(14:0/20:1(13Z)/14:0/20:1(11Z)); enzyme: Taz1p (N1NWI7)

Proteins:
Probable 1-acyl-sn-glycerol-3-phosphate acyltransferase (SLC1, YDL052C, P33333); Glycerol-3-phosphate O-acyltransferase 1 (GPT1, YBL011W, P32784); Glycerol-3-phosphate O-acyltransferase 2 (GPT2, YKR067W, P36148); Lysophospholipid acyltransferase (ALE1, YOR175C, Q08548); CDP-diacylglycerol--glycerol-3-phosphate 3-phosphatidyltransferase (PGS1, YCL004W, P25578); Phosphatidate cytidylyltransferase (CDS1, YBR029C, P38221); Cardiolipin synthase (CRD1, YDL142C, Q07560); Lipase 5 (TGL5, YOR081C, Q12043); Lipase 4 (TGL4, YKR089C, P36165); Phosphatidylglycerophosphatase GEP4, mitochondrial (GEP4, YHR100C, P38812); Taz1p (N1NWI7); Cld1p (N1P9W4); Mitochondrial distribution and morphology protein 35 (MDM35, YKL053C-A, O60200); Mitochondrial distribution and morphology protein 10 (MDM10, YAL010C, P18409); Maintenance of mitochondrial morphology protein 1 (MMM1, YLL006W, P41800); Mitochondrial distribution and morphology protein 34 (MDM34, YGL219C, P53083); Phosphatidate cytidylyltransferase, mitochondrial (TAM41, YGR046W, P53230); Protein UPS1, mitochondrial (UPS1, YLR193C, Q05776); Lysophosphatidic acid:oleoyl-CoA acyltransferase 1 (LOA1, YPR139C, Q06508); Mitochondrial distribution and morphology protein 12 (MDM12, YOL009C, Q92328)

Metabolites:
Coenzyme A; Glycerol 3-phosphate; Pyrophosphate; LPA(16:0/0:0); Cytidine triphosphate; Palmityl-CoA; Dihydroxyacetone phosphate; Cytidine monophosphate; NADPH; NADP; hexadec-2-enoyl-CoA; palmitoyl-CoA; hydron; water; phosphate; PA(16:0/16:1(9Z)); CL(14:0/20:1(13Z)/14:0/20:1(11Z)); 1-MLCL(0:0/16:0/16:0/16:0); 2-MLCL(16:0/16:0/16:0/0:0); CDP-DG(14:0/20:1(11Z)); CDP-DG(14:0/20:1(13Z)); PA(14:0/20:1(13Z)); PGP(14:0/20:1(13Z)); PG(14:0/20:1(13Z)); Glycerone phosphate